A KEGG organism pathway
Organism: Kazachstania africana (Eukaryotes > Fungi > Ascomycetes > Saccharomycetes) (part 5 of 8)
The steps and any description are KEGG's general ones. This genome's genes are matched to them by orthology.

## Reaction sequence 68 (genes listed for only part of it)
2) 1-Phosphatidyl-1D-myo-inositol 4-phosphate <=> 1-Phosphatidyl-D-myo-inositol 4,5-bisphosphate. ATP + 1-Phosphatidyl-1D-myo-inositol 4-phosphate <=> ADP + 1-Phosphatidyl-D-myo-inositol 4,5-bisphosphate (R03469, EC 2.7.1.68). Catalysed by 1-phosphatidylinositol-4-phosphate 5-kinase: KAFR0B06280 (KAFR_0B06280), KAFR0H01810 (KAFR_0H01810).
3) 1-Phosphatidyl-D-myo-inositol 4,5-bisphosphate <=> D-myo-Inositol 1,4,5-trisphosphate. 1-Phosphatidyl-D-myo-inositol 4,5-bisphosphate + H2O <=> D-myo-Inositol 1,4,5-trisphosphate + 1,2-Diacyl-sn-glycerol (R03435, EC 3.1.4.11). Catalysed by phosphatidylinositol phospholipase C, delta: KAFR0B06460 (KAFR_0B06460).
4) D-myo-Inositol 1,4,5-trisphosphate <=> 1D-myo-Inositol 1,3,4,5-tetrakisphosphate. Reaction R03433. No gene is listed for this step.

## Reaction sequence 69 (genes listed for only part of it)
1) Propanoyl-CoA <=> Propenoyl-CoA. Propanoyl-CoA + Oxygen <=> Propenoyl-CoA + Hydrogen peroxide (R12356, EC 1.3.3.6). Catalysed by acyl-CoA oxidase: KAFR0F04110.
2) Propenoyl-CoA <=> 3-Hydroxypropionyl-CoA. 3-Hydroxypropionyl-CoA <=> Propenoyl-CoA + H2O (R03045, EC 4.2.1.-). Catalysed by multifunctional beta-oxidation protein: KAFR0D03550 (KAFR_0D03550).
3) 3-Hydroxypropionyl-CoA <=> 3-Hydroxypropanoate. 3-Hydroxypropanoate + CoA <=> 3-Hydroxypropionyl-CoA + H2O (R03158, EC 3.1.2.4). Catalysed by 3-hydroxyisobutyryl-CoA hydrolase: KAFR0A01030 (KAFR_0A01030).
4) 3-Hydroxypropanoate <=> 3-Oxopropanoate. Reaction R01608. No gene is listed for this step.
5) 3-Oxopropanoate <=> Acetyl-CoA. Reaction R00705 or R00706. No gene is listed for this step.

## Reaction sequence 70 (genes listed for only part of it)
1) Palmitoyl-CoA <=> 3-Dehydrosphinganine. Palmitoyl-CoA + L-Serine <=> 3-Dehydrosphinganine + CoA + CO2 (R01281, EC 2.3.1.50). Catalysed by serine palmitoyltransferase: KAFR0C02730 (KAFR_0C02730), KAFR0D01860 (KAFR_0D01860).
2) 3-Dehydrosphinganine <=> Sphinganine. Sphinganine + NADP+ <=> 3-Dehydrosphinganine + NADPH + H+ (R02978, EC 1.1.1.102). Catalysed by 3-dehydrosphinganine reductase: KAFR0C04190 (KAFR_0C04190).
3) Sphinganine <=> Dihydroceramide. Acyl-CoA + Sphinganine <=> CoA + Dihydroceramide (R06517, EC 2.3.1.297). Catalysed by very-long-chain ceramide synthase: KAFR0A01800 (KAFR_0A01800), KAFR0D03370 (KAFR_0D03370).
4) Dihydroceramide <=> N-Acylsphingosine. Reaction R06519. No gene is listed for this step.
5) N-Acylsphingosine <=> Sphingosine. Reaction R01494. No gene is listed for this step.

## Reaction sequence 71 (genes listed for only part of it)
1) sn-Glycerol 3-phosphate <=> 1-Acyl-sn-glycerol 3-phosphate. sn-Glycerol 3-phosphate + Acyl-CoA <=> 1-Acyl-sn-glycerol 3-phosphate + CoA (R00851, EC 2.3.1.15). Catalysed by glycerol-3-phosphate O-acyltransferase / dihydroxyacetone phosphate acyltransferase: KAFR0H00490 (KAFR_0H00490), KAFR0I01020 (KAFR_0I01020).
2) 1-Acyl-sn-glycerol 3-phosphate <=> Phosphatidate. Phosphatidate + CoA <=> 1-Acyl-sn-glycerol 3-phosphate + Acyl-CoA (R02241, EC 2.3.1.51). Catalysed by lysophosphatidate acyltransferase: KAFR0G03120 (KAFR_0G03120); lysophospholipid acyltransferase: KAFR0G02490 (KAFR_0G02490); TAG lipase / steryl ester hydrolase / phospholipase A2 / LPA acyltransferase: KAFR0D02330, KAFR0H00280; 1-acylglycerol-3-phosphate O-acyltransferase: KAFR0B06570 (KAFR_0B06570).
3) Phosphatidate <=> 1,2-Diacyl-sn-glycerol. Phosphatidate + H2O <=> 1,2-Diacyl-sn-glycerol + Orthophosphate (R02239, EC 3.1.3.4). Catalysed by phosphatidate phosphatase LPIN: KAFR0B04860 (KAFR_0B04860).
4) 1,2-Diacyl-sn-glycerol <=> Triacylglycerol. Reaction R02251. No gene is listed for this step.

## Reaction sequence 72 (genes listed for only part of it)
1) C22970 <=> C22971. C22970 + H2O <=> C22971 + Hexadecanoic acid (R13398, EC 3.-.-.-). Catalysed by GPI inositol-deacylase: KAFR0C03440 (KAFR_0C03440).
2) C22971 <=> C22963. C22971 + H2O <=> C22963 + Ethanolamine phosphate (R13399, EC 3.1.-.-). Catalysed by ethanolamine phosphate phosphodiesterase: KAFR0B06120 (KAFR_0B06120), KAFR0C02460 (KAFR_0C02460).
3) C22963 <=> C22964. C22963 + H2O <=> C22964 + Unsaturated fatty acid (R13394, EC 3.1.1.-). Catalysed by post-GPI attachment to proteins factor 3: KAFR0D00650 (KAFR_0D00650).
4) C22964 <=> C22965. Reaction R13396. No gene is listed for this step.

## Reaction sequence 73
1) L-Glutamate <=> gamma-L-Glutamyl-L-cysteine. ATP + L-Glutamate + L-Cysteine <=> ADP + Orthophosphate + gamma-L-Glutamyl-L-cysteine (R00894, EC 6.3.2.2). Catalysed by glutamate---cysteine ligase catalytic subunit: KAFR0A03480 (KAFR_0A03480).
2) gamma-L-Glutamyl-L-cysteine <=> Glutathione. ATP + gamma-L-Glutamyl-L-cysteine + Glycine <=> ADP + Orthophosphate + Glutathione (R00497, EC 6.3.2.3). Catalysed by glutathione synthase: KAFR0D01200 (KAFR_0D01200).

## Reaction sequence 74 (genes listed for only part of it)
1) Ethanolamine <=> Ethanolamine phosphate. Reaction R01468. No gene is listed for this step.
2) Ethanolamine phosphate <=> CDP-ethanolamine. CTP + Ethanolamine phosphate <=> Diphosphate + CDP-ethanolamine (R02038, EC 2.7.7.14). Catalysed by ethanolamine-phosphate cytidylyltransferase: KAFR0F03240 (KAFR_0F03240).
3) CDP-ethanolamine <=> Phosphatidylethanolamine. CDP-ethanolamine + 1,2-Diacyl-sn-glycerol <=> CMP + Phosphatidylethanolamine (R02057, EC 2.7.8.1). Catalysed by ethanolaminephosphotransferase: KAFR0F00670 (KAFR_0F00670).

## Further reactions
* trans-Hex-2-enoyl-CoA <=> Hexanoyl-CoA. trans-Hex-2-enoyl-CoA + NADPH + H+ <=> Hexanoyl-CoA + NADP+ (R06985, EC 1.3.1.38). Catalysed by mitochondrial enoyl-[acyl-carrier protein] reductase / trans-2-enoyl-CoA reductase: KAFR0F02350.
* trans-Oct-2-enoyl-CoA <=> Octanoyl-CoA. Octanoyl-CoA + NADP+ <=> trans-Oct-2-enoyl-CoA + NADPH + H+ (R03776, EC 1.3.1.38). Catalysed by mitochondrial enoyl-[acyl-carrier protein] reductase / trans-2-enoyl-CoA reductase: KAFR0F02350.
* trans-Dec-2-enoyl-CoA <=> Decanoyl-CoA. Decanoyl-CoA + NADP+ <=> trans-Dec-2-enoyl-CoA + NADPH + H+ (R04753, EC 1.3.1.38). Catalysed by mitochondrial enoyl-[acyl-carrier protein] reductase / trans-2-enoyl-CoA reductase: KAFR0F02350.
* 2-trans-Dodecenoyl-CoA <=> Lauroyl-CoA. Lauroyl-CoA + NADP+ <=> 2-trans-Dodecenoyl-CoA + NADPH + H+ (R03856, EC 1.3.1.38). Catalysed by mitochondrial enoyl-[acyl-carrier protein] reductase / trans-2-enoyl-CoA reductase: KAFR0F02350.
* trans-Tetradec-2-enoyl-CoA <=> Tetradecanoyl-CoA. Tetradecanoyl-CoA + NADP+ <=> trans-Tetradec-2-enoyl-CoA + NADPH + H+ (R03989, EC 1.3.1.38). Catalysed by mitochondrial enoyl-[acyl-carrier protein] reductase / trans-2-enoyl-CoA reductase: KAFR0F02350.
* trans-Hexadec-2-enoyl-CoA <=> Palmitoyl-CoA. Palmitoyl-CoA + NADP+ <=> trans-Hexadec-2-enoyl-CoA + NADPH + H+ (R01278, EC 1.3.1.38). Catalysed by mitochondrial enoyl-[acyl-carrier protein] reductase / trans-2-enoyl-CoA reductase: KAFR0F02350.
* Cycloartenol <=> 24-Methylidenecycloartanol. Cycloartenol + S-Adenosyl-L-methionine <=> 24-Methylidenecycloartanol + S-Adenosyl-L-homocysteine (R07481, EC 2.1.1.41). Catalysed by sterol 24-C-methyltransferase: KAFR0C05410.
* Obtusifoliol <=> 4alpha-Methyl-5alpha-ergosta-8,14,24(28)-trien-3beta-ol. Obtusifoliol + 3 [Reduced NADPH---hemoprotein reductase] + 3 Oxygen <=> 4alpha-Methyl-5alpha-ergosta-8,14,24(28)-trien-3beta-ol + Formate + 3 [Oxidized NADPH---hemoprotein reductase] + 4 H2O (R05731, EC 1.14.14.154). Catalysed by sterol 14alpha-demethylase: KAFR0C05720.
* 4alpha-Methyl-5alpha-ergosta-8,14,24(28)-trien-3beta-ol <=> 4alpha-Methylfecosterol. 4alpha-Methyl-5alpha-ergosta-8,14,24(28)-trien-3beta-ol + NADPH + H+ <=> 4alpha-Methylfecosterol + NADP+ (R07483, EC 1.3.1.70). Catalysed by Delta14-sterol reductase: KAFR0A08190.
* Delta7-Avenasterol <=> 5-Dehydroavenasterol. Delta7-Avenasterol + 2 Ferrocytochrome b5 + Oxygen + 2 H+ <=> 5-Dehydroavenasterol + 2 Ferricytochrome b5 + 2 H2O (R07486, EC 1.14.19.20). Catalysed by Delta7-sterol 5-desaturase: KAFR0D01010.
* 3-Oxopropanoate <=> 3-Hydroxypropanoate. 3-Hydroxypropanoate + NADP+ <=> 3-Oxopropanoate + NADPH + H+ (R09289, EC 1.1.1.-). Catalysed by 3-hydroxy acid dehydrogenase / malonic semialdehyde reductase: KAFR0B03360 (KAFR_0B03360).
* Lathosterol <=> 7-Dehydrocholesterol. Lathosterol + 2 Ferrocytochrome b5 + Oxygen + 2 H+ <=> 7-Dehydrocholesterol + 2 Ferricytochrome b5 + 2 H2O (R07215, EC 1.14.19.20). Catalysed by Delta7-sterol 5-desaturase: KAFR0D01010.
* OPC8-CoA <=> trans-2-Enoyl-OPC8-CoA. OPC8-CoA + FAD <=> trans-2-Enoyl-OPC8-CoA + FADH2 (R07888, EC 1.3.3.6). Catalysed by acyl-CoA oxidase: KAFR0F04110.
* 3-Oxo-OPC8-CoA <=> OPC6-CoA. OPC6-CoA + Acetyl-CoA <=> CoA + 3-Oxo-OPC8-CoA (R07891, EC 2.3.1.16). Catalysed by acetyl-CoA acyltransferase 1: KAFR0H00110.
* OPC6-CoA <=> trans-2-Enoyl-OPC6-CoA. OPC6-CoA + FAD <=> trans-2-Enoyl-OPC6-CoA + FADH2 (R07892, EC 1.3.3.6). Catalysed by acyl-CoA oxidase: KAFR0F04110.
* 3-Oxo-OPC6-CoA <=> OPC4-CoA. OPC4-CoA + Acetyl-CoA <=> CoA + 3-Oxo-OPC6-CoA (R07895, EC 2.3.1.16). Catalysed by acetyl-CoA acyltransferase 1: KAFR0H00110.
* OPC4-CoA <=> trans-2-Enoyl-OPC4-CoA. OPC4-CoA + FAD <=> trans-2-Enoyl-OPC4-CoA + FADH2 (R07896, EC 1.3.3.6). Catalysed by acyl-CoA oxidase: KAFR0F04110.
* 3-Oxo-OPC4-CoA <=> (+)-7-Isojasmonic acid CoA. (+)-7-Isojasmonic acid CoA + Acetyl-CoA <=> CoA + 3-Oxo-OPC4-CoA (R07899, EC 2.3.1.16). Catalysed by acetyl-CoA acyltransferase 1: KAFR0H00110.
* Pyruvate <=> Oxaloacetate. ATP + Pyruvate + HCO3- <=> ADP + Orthophosphate + Oxaloacetate (R00344, EC 6.4.1.1). Catalysed by pyruvate carboxylase: KAFR0A04660 (KAFR_0A04660), KAFR0G02260 (KAFR_0G02260).
* 2-Oxoglutarate <=> L-Glutamate. L-Glutamate + NADP+ + H2O <=> 2-Oxoglutarate + Ammonia + NADPH + H+ (R00248, EC 1.4.1.4). Catalysed by glutamate dehydrogenase (NADP+): KAFR0I00150 (KAFR_0I00150).
* D-Erythrose 4-phosphate + Glycerone phosphate <=> Sedoheptulose 1,7-bisphosphate. Sedoheptulose 1,7-bisphosphate <=> Glycerone phosphate + D-Erythrose 4-phosphate (R01829, EC 4.1.2.13). Catalysed by fructose-bisphosphate aldolase, class II: KAFR0I01690.
* Dolichyl phosphate D-mannose + [Protein]-L-serine <=> (Man)1 (Ser/Thr)1. Dolichyl phosphate D-mannose + [Protein]-L-serine <=> Dolichyl phosphate + G13027 (R07620, EC 2.4.1.109). Catalysed by dolichyl-phosphate-mannose-protein mannosyltransferase: KAFR0B00800 (KAFR_0B00800), KAFR0D01190 (KAFR_0D01190), KAFR0E04460 (KAFR_0E04460), KAFR0G01180 (KAFR_0G01180), KAFR0K00650 (KAFR_0K00650), KAFR0K02390 (KAFR_0K02390), KAFR0K02400 (KAFR_0K02400).
* 5-Oxopentanoate <=> Glutarate. 5-Oxopentanoate + NAD+ + H2O <=> Glutarate + NADH + H+ (R02401, EC 1.2.1.20). Catalysed by succinate-semialdehyde dehydrogenase / glutarate-semialdehyde dehydrogenase: KAFR0C00720.
* L-Glutamate <=> L-Glutamyl-tRNA(Glu). tRNA(Glu) + L-Glutamate + ATP <=> L-Glutamyl-tRNA(Glu) + Diphosphate + AMP (R05578, EC 6.1.1.17). Catalysed by glutamyl-tRNA synthetase: KAFR0D01320 (KAFR_0D01320), KAFR0J02890 (KAFR_0J02890).
* Malonyl-[acp] methyl ester <=> 3-Ketoglutaryl-[acp] methyl ester. Malonyl-[acp] methyl ester + Malonyl-[acyl-carrier protein] <=> 3-Ketoglutaryl-[acp] methyl ester + CO2 + Acyl-carrier protein (R10115, EC 2.3.1.179). Catalysed by 3-oxoacyl-[acyl-carrier-protein] synthase II: KAFR0L00900.
* 3-Ketoglutaryl-[acp] methyl ester <=> 3-Hydroxyglutaryl-[acp] methyl ester. 3-Ketoglutaryl-[acp] methyl ester + NADPH + H+ <=> 3-Hydroxyglutaryl-[acp] methyl ester + NADP+ (R10116, EC 1.1.1.100). Catalysed by 3-oxoacyl-[acyl-carrier protein] reductase: KAFR0I01650.
* Glutaryl-[acp] methyl ester <=> 3-Ketopimeloyl-[acp] methyl ester. Glutaryl-[acp] methyl ester + Malonyl-[acyl-carrier protein] <=> 3-Ketopimeloyl-[acp] methyl ester + CO2 + Acyl-carrier protein (R10119, EC 2.3.1.179). Catalysed by 3-oxoacyl-[acyl-carrier-protein] synthase II: KAFR0L00900.
* 3-Ketopimeloyl-[acp] methyl ester <=> 3-Hydroxypimeloyl-[acp] methyl ester. 3-Ketopimeloyl-[acp] methyl ester + NADPH + H+ <=> 3-Hydroxypimeloyl-[acp] methyl ester + NADP+ (R10120, EC 1.1.1.100). Catalysed by 3-oxoacyl-[acyl-carrier protein] reductase: KAFR0I01650.
* Guanosine <=> alpha-D-Ribose 1-phosphate. Guanosine + Orthophosphate <=> Guanine + alpha-D-Ribose 1-phosphate (R02147, EC 2.4.2.1). Catalysed by purine-nucleoside phosphorylase: KAFR0L01430 (KAFR_0L01430).
* 5-Methoxy-2-methyl-3-(all-trans-polyprenyl)benzene-1,4-diol <=> 3-Demethylubiquinol. 5-Methoxy-2-methyl-3-(all-trans-polyprenyl)benzene-1,4-diol + Reduced acceptor + Oxygen <=> 3-Demethylubiquinol + Acceptor + H2O (R12067, EC 1.14.99.60). Catalysed by 3-demethoxyubiquinol 3-hydroxylase: KAFR0D05080.
* D-Glucuronate <=> L-Gulonate. L-Gulonate + NADP+ <=> D-Glucuronate + NADPH + H+ (R01481, EC 1.1.1.2). Catalysed by alcohol dehydrogenase (NADP+): KAFR0A08730 (KAFR_0A08730), KAFR0B00190 (KAFR_0B00190), KAFR0C01550 (KAFR_0C01550), KAFR0H03770 (KAFR_0H03770).
* D-Xylulose <=> D-Xylulose 5-phosphate. ATP + D-Xylulose <=> ADP + D-Xylulose 5-phosphate (R01639, EC 2.7.1.17). Catalysed by xylulokinase: KAFR0C06220 (KAFR_0C06220).
* Nicotinate D-ribonucleotide <=> Deamino-NAD+. ATP + Nicotinate D-ribonucleotide <=> Diphosphate + Deamino-NAD+ (R03005, EC 2.7.7.1, 2.7.7.18). Catalysed by nicotinamide mononucleotide adenylyltransferase: KAFR0A06590 (KAFR_0A06590); nicotinamide-nucleotide adenylyltransferase: KAFR0D00270 (KAFR_0D00270).
* Deamino-NAD+ <=> NAD+. ATP + Deamino-NAD+ + L-Glutamine + H2O <=> AMP + Diphosphate + NAD+ + L-Glutamate (R00257, EC 6.3.5.1). Catalysed by NAD+ synthase (glutamine-hydrolysing): KAFR0D04690 (KAFR_0D04690).
* 2-Methylcitrate <=> (Z)-But-2-ene-1,2,3-tricarboxylate. 2-Methylcitrate <=> (Z)-But-2-ene-1,2,3-tricarboxylate + H2O (R04424, EC 4.2.1.79). Catalysed by 2-methylcitrate dehydratase: KAFR0B01840 (KAFR_0B01840).
* (2S,3R)-3-Hydroxybutane-1,2,3-tricarboxylate <=> Succinate. (2S,3R)-3-Hydroxybutane-1,2,3-tricarboxylate <=> Pyruvate + Succinate (R00409, EC 4.1.3.30). Catalysed by isocitrate/methylisocitrate lyase: KAFR0B01930, KAFR0L00940.
* L-Leucine <=> 4-Methyl-2-oxopentanoate. L-Leucine + 2-Oxoglutarate <=> 4-Methyl-2-oxopentanoate + L-Glutamate (R01090, EC 2.6.1.42). Catalysed by branched-chain amino acid aminotransferase: KAFR0B07030, KAFR0E04480, KAFR0H03760.
* D-Fructose 6-phosphate <=> D-Mannose 6-phosphate. D-Mannose 6-phosphate <=> D-Fructose 6-phosphate (R00772, EC 5.3.1.8). Catalysed by mannose-6-phosphate isomerase: KAFR0K01190 (KAFR_0K01190).
* Oxaloacetate <=> L-Aspartate. L-Aspartate + 2-Oxoglutarate <=> Oxaloacetate + L-Glutamate (R00355, EC 2.6.1.1). Catalysed by aspartate aminotransferase, cytoplasmic: KAFR0D02850; aspartate aminotransferase, mitochondrial: KAFR0A00760, KAFR0D03160.
* Pyruvate <=> L-Alanine. L-Alanine + 2-Oxoglutarate <=> Pyruvate + L-Glutamate (R00258, EC 2.6.1.2). Catalysed by alanine transaminase: KAFR0B02730 (KAFR_0B02730), KAFR0B05520 (KAFR_0B05520), KAFR0B05530 (KAFR_0B05530).
* Acetate <=> Acetyl-CoA. ATP + Acetate + CoA <=> AMP + Diphosphate + Acetyl-CoA (R00235, EC 6.2.1.1). Catalysed by acetyl-CoA synthetase: KAFR0B05980 (KAFR_0B05980), KAFR0I00210 (KAFR_0I00210).
* 2-Oxo-3-hydroxy-4-phosphobutanoate <=> O-Phospho-4-hydroxy-L-threonine. O-Phospho-4-hydroxy-L-threonine + 2-Oxoglutarate <=> 2-Oxo-3-hydroxy-4-phosphobutanoate + L-Glutamate (R05085, EC 2.6.1.52). Catalysed by phosphoserine aminotransferase: KAFR0G02400.
* Pyridoxine phosphate <=> Pyridoxal phosphate. Pyridoxine phosphate + Oxygen <=> Hydrogen peroxide + Pyridoxal phosphate (R00278, EC 1.4.3.5). Catalysed by pyridoxamine 5'-phosphate oxidase: KAFR0C00660 (KAFR_0C00660), KAFR0F03690 (KAFR_0F03690).
* AMP <=> IMP. AMP + H2O <=> IMP + Ammonia (R00181, EC 3.5.4.6). Catalysed by AMP deaminase: KAFR0A01650 (KAFR_0A01650), KAFR0C05670 (KAFR_0C05670).
* IMP <=> Inosine. IMP + H2O <=> Inosine + Orthophosphate (R01126, EC 3.1.3.99, 3.1.3.-). Catalysed by IMP and pyridine-specific 5'-nucleotidase: KAFR0C05230 (KAFR_0C05230).
* Inosine <=> Hypoxanthine. Inosine + Orthophosphate <=> Hypoxanthine + alpha-D-Ribose 1-phosphate (R01863, EC 2.4.2.1). Catalysed by purine-nucleoside phosphorylase: KAFR0L01430.
* 2-trans,6-trans-Farnesal <=> Farnesoic acid. 2-trans,6-trans-Farnesal + NAD+ + H2O <=> Farnesoic acid + NADH + H+ (R08146, EC 1.2.1.3). Catalysed by aldehyde dehydrogenase (NAD+): KAFR0A00560, KAFR0A01210, KAFR0B04820, KAFR0C04880, KAFR0L01040.
* L-Threonine <=> 2-Oxobutanoate. L-Threonine <=> 2-Oxobutanoate + Ammonia (R00996, EC 4.3.1.19). Catalysed by threonine dehydratase: KAFR0K01700 (KAFR_0K01700); L-serine/L-threonine ammonia-lyase: KAFR0D00110 (KAFR_0D00110), KAFR0F04430 (KAFR_0F04430), KAFR0I00130 (KAFR_0I00130).
* Ammonia <=> L-Glutamine. ATP + L-Glutamate + Ammonia <=> ADP + Orthophosphate + L-Glutamine (R00253, EC 6.3.1.2). Catalysed by glutamine synthetase: KAFR0K02160 (KAFR_0K02160).
* (2R)-3-Sulfolactate <=> 3-Sulfopyruvate. (2R)-3-Sulfolactate + NAD+ <=> 3-Sulfopyruvate + NADH + H+ (R07136, EC 1.1.1.37). Catalysed by malate dehydrogenase: KAFR0C01710, KAFR0C03960, KAFR0F02690.
* L-Aspartate <=> beta-Alanine. L-Aspartate <=> beta-Alanine + CO2 (R00489, EC 4.1.1.15). Catalysed by glutamate decarboxylase: KAFR0B03640.
* (GlcNAc)2 (Man)5 (Asn)1 => (GlcNAc)2 (Man)9 (Asn)1. GDP-D-mannose + G10694 <=> GDP + G01813 (R08599, EC 2.4.1.232). Catalysed by alpha 1,6-mannosyltransferase: KAFR0F03660 (KAFR_0F03660).
* L-Serine <=> Pyruvate. L-Serine <=> Pyruvate + Ammonia (R00220, EC 4.3.1.17, 4.3.1.19). Catalysed by threonine dehydratase: KAFR0K01700; L-serine/L-threonine ammonia-lyase: KAFR0D00110, KAFR0F04430, KAFR0I00130.
* N-Acetyl-alpha-D-galactosamine 1-phosphate <=> UDP-N-acetyl-D-galactosamine. UTP + N-Acetyl-alpha-D-galactosamine 1-phosphate <=> Diphosphate + UDP-N-acetyl-D-galactosamine (R10183, EC 2.7.7.83). Catalysed by UDP-N-acetylglucosamine/UDP-N-acetylgalactosamine diphosphorylase: KAFR0K02470.
* Testosterone <=> Dihydrotestosterone. Dihydrotestosterone + NADP+ <=> Testosterone + NADPH + H+ (R02497, EC 1.3.1.22). Catalysed by 3-oxo-5-alpha-steroid 4-dehydrogenase 3 / polyprenol reductase: KAFR0I01850 (KAFR_0I01850).
* S-Adenosyl-L-homocysteine <=> L-Homocysteine. S-Adenosyl-L-homocysteine + H2O <=> Adenosine + L-Homocysteine (R00192, EC 3.13.2.1). Catalysed by adenosylhomocysteinase: KAFR0J00290 (KAFR_0J00290).
* 1D-myo-Inositol 3-phosphate <=> myo-Inositol. 1D-myo-Inositol 3-phosphate + H2O <=> myo-Inositol + Orthophosphate (R01187, EC 3.1.3.25). Catalysed by myo-inositol-1(or 4)-monophosphatase: KAFR0E01450 (KAFR_0E01450), KAFR0J00460 (KAFR_0J00460).
* Glycerone <=> Glycerone phosphate. ATP + Glycerone <=> ADP + Glycerone phosphate (R01011, EC 2.7.1.29). Catalysed by triose/dihydroxyacetone kinase / FAD-AMP lyase (cyclizing): KAFR0I00330 (KAFR_0I00330).
* N4-Acetylaminobutanal <=> 4-Acetamidobutanoate. N4-Acetylaminobutanal + NAD+ + H2O <=> 4-Acetamidobutanoate + NADH + H+ (R05050, EC 1.2.1.3). Catalysed by aldehyde dehydrogenase (NAD+): KAFR0A00560, KAFR0A01210, KAFR0B04820, KAFR0C04880, KAFR0L01040.
* D-erythro-3-Methylmalate <=> 2-Oxobutanoate. 2-Oxobutanoate + CO2 + NADH + H+ <=> D-erythro-3-Methylmalate + NAD+ (R00994, EC 1.1.1.85). Catalysed by 3-isopropylmalate dehydrogenase: KAFR0I02200.
* 2,5-Dioxopentanoate <=> 2-Oxoglutarate. 2,5-Dioxopentanoate + NADP+ + H2O <=> 2-Oxoglutarate + NADPH + H+ (R00264, EC 1.2.1.3). Catalysed by aldehyde dehydrogenase (NAD+): KAFR0A00560, KAFR0A01210, KAFR0B04820, KAFR0C04880, KAFR0L01040.
* 5-(2-Hydroxyethyl)-4-methylthiazole <=> 4-Methyl-5-(2-phosphooxyethyl)thiazole. ATP + 5-(2-Hydroxyethyl)-4-methylthiazole <=> ADP + 4-Methyl-5-(2-phosphooxyethyl)thiazole (R04448, EC 2.7.1.50). Catalysed by thiamine-phosphate diphosphorylase / hydroxyethylthiazole kinase: KAFR0K00230.
* 4-Amino-5-hydroxymethyl-2-methylpyrimidine <=> 4-Amino-2-methyl-5-(phosphooxymethyl)pyrimidine. ATP + 4-Amino-5-hydroxymethyl-2-methylpyrimidine <=> ADP + 4-Amino-2-methyl-5-(phosphooxymethyl)pyrimidine (R03471, EC 2.7.1.49). Catalysed by hydroxymethylpyrimidine/phosphomethylpyrimidine kinase / thiaminase: KAFR0C00950.
* 4-Amino-5-hydroxymethyl-2-methylpyrimidine diphosphate + 4-Methyl-5-(2-phosphooxyethyl)thiazole <=> Thiamin monophosphate. 4-Amino-5-hydroxymethyl-2-methylpyrimidine diphosphate + 4-Methyl-5-(2-phosphooxyethyl)thiazole <=> Diphosphate + Thiamin monophosphate (R03223, EC 2.5.1.3). Catalysed by thiamine-phosphate diphosphorylase / hydroxyethylthiazole kinase: KAFR0K00230.
* 1D-myo-Inositol 1,3,4,6-tetrakisphosphate <=> 1D-myo-Inositol 1,3,4,5,6-pentakisphosphate. ATP + 1D-myo-Inositol 1,3,4,6-tetrakisphosphate <=> ADP + 1D-myo-Inositol 1,3,4,5,6-pentakisphosphate (R03478, EC 2.7.1.140). Catalysed by inositol-polyphosphate multikinase: KAFR0B06020 (KAFR_0B06020).
* 1D-myo-Inositol 1,3,4,5,6-pentakisphosphate <=> Phytic acid. Phytic acid + ADP <=> 1D-myo-Inositol 1,3,4,5,6-pentakisphosphate + ATP (R05202, EC 2.7.1.158). Catalysed by inositol-pentakisphosphate 2-kinase: KAFR0K02240 (KAFR_0K02240).
* L-Arogenate <=> L-Phenylalanine. L-Arogenate <=> L-Phenylalanine + H2O + CO2 (R00691, EC 4.2.1.51). Catalysed by prephenate dehydratase: KAFR0A08510.
* L-Glutamate 5-semialdehyde <=> L-Glutamate. L-Glutamate 5-semialdehyde + NADP+ + H2O <=> L-Glutamate + NADPH + H+ (R13148, EC 1.2.1.88). Catalysed by 1-pyrroline-5-carboxylate dehydrogenase: KAFR0J00360 (KAFR_0J00360).
* O-Acetyl-L-serine + Hydrogen sulfide <=> L-Cysteine. O-Acetyl-L-serine + Hydrogen sulfide <=> L-Cysteine + Acetate (R00897, EC 2.5.1.47). Catalysed by cysteine synthase: KAFR0F03450 (KAFR_0F03450); O-acetylhomoserine/O-acetylserine sulfhydrylase: KAFR0F03070 (KAFR_0F03070).
* Hexadecanoic acid <=> Palmitoyl-CoA. ATP + Hexadecanoic acid + CoA <=> AMP + Palmitoyl-CoA + Diphosphate (R01280, EC 6.2.1.3). Catalysed by long-chain-fatty-acid---CoA ligase: KAFR0B03600 (KAFR_0B03600), KAFR0D01650 (KAFR_0D01650), KAFR0G02780 (KAFR_0G02780).
* Ubiquinone + Succinate <=> Ubiquinol + Fumarate (R13223, EC 1.3.5.1). Catalysed by succinate dehydrogenase (ubiquinone) flavoprotein subunit: KAFR0H03590; succinate dehydrogenase (ubiquinone) iron-sulfur subunit: KAFR0L00230.
* D-Ribose 5-phosphate <=> 5-Phospho-alpha-D-ribose 1-diphosphate. ATP + D-Ribose 5-phosphate <=> AMP + 5-Phospho-alpha-D-ribose 1-diphosphate (R01049, EC 2.7.6.1). Catalysed by ribose-phosphate pyrophosphokinase: KAFR0A02000 (KAFR_0A02000), KAFR0C01010 (KAFR_0C01010), KAFR0G03350 (KAFR_0G03350), KAFR0K01820 (KAFR_0K01820), KAFR0L01740 (KAFR_0L01740).
* (Glc)3 (GlcNAc)2 (Man)9 (PP-Dol)1 + Protein asparagine <=> Dolichyl diphosphate + (Glc)3 (GlcNAc)2 (Man)9 (Asn)1. Protein asparagine + G00008 <=> Dolichyl diphosphate + G00009 (R05976, EC 2.4.99.18). Catalysed by dolichyl-diphosphooligosaccharide---protein glycosyltransferase subunit 4: KAFR0A07800 (KAFR_0A07800), KAFR0F00220 (KAFR_0F00220); dolichyl-diphosphooligosaccharide---protein glycosyltransferase: KAFR0F03180 (KAFR_0F03180); dolichyl-diphosphooligosaccharide---protein glycosyltransferase subunit 1 (ribophorin I): KAFR0C06370 (KAFR_0C06370); dolichyl-diphosphooligosaccharide---protein glycosyltransferase subunit 2 (ribophorin II): KAFR0B05000 (KAFR_0B05000); dolichyl-diphosphooligosaccharide---protein glycosyltransferase subunit DAD1/OST2: KAFR0D02030 (KAFR_0D02030); dolichyl-diphosphooligosaccharide---protein glycosyltransferase subunit 3/6: KAFR0C05520 (KAFR_0C05520), KAFR0J01820 (KAFR_0J01820); dolichyl-diphosphooligosaccharide---protein glycosyltransferase subunit DDOST/WBP1: KAFR0L00650 (KAFR_0L00650); dolichyl-diphosphooligosaccharide---protein glycosyltransferase subunit 5: KAFR0J02750 (KAFR_0J02750).
* ADP + Orthophosphate <=> ATP + H2O. ATP + H2O <=> ADP + Orthophosphate (R00086, EC 3.6.1.5). Catalysed by Golgi apyrase: KAFR0L00600 (KAFR_0L00600).
* 2-Oxoadipate <=> Glutaryl-CoA. 2-Oxoadipate + CoA + NAD+ <=> Glutaryl-CoA + CO2 + NADH + H+ (R01933, EC 1.2.1.-). Catalysed by dihydrolipoyl dehydrogenase: KAFR0D01070; 2-oxoglutarate dehydrogenase E2 component (dihydrolipoamide succinyltransferase): KAFR0B05760.
* Malonyl-[acyl-carrier protein] + Hexadecanoyl-[acp] <=> 3-Oxostearoyl-[acp]. Hexadecanoyl-[acp] + Malonyl-[acyl-carrier protein] <=> 3-Oxostearoyl-[acp] + Acyl-carrier protein + CO2 (R07762, EC 2.3.1.179, 2.3.1.199). Catalysed by 3-oxoacyl-[acyl-carrier-protein] synthase II: KAFR0L00900; fatty acid elongase 2: KAFR0G00240 (KAFR_0G00240); fatty acid elongase 3: KAFR0A06140 (KAFR_0A06140), KAFR0G00130 (KAFR_0G00130).
* 3-Oxostearoyl-[acp] <=> (3R)-3-Hydroxyoctadecanoyl-[acyl-carrier protein]. 3-Oxostearoyl-[acp] + NADPH + H+ <=> (3R)-3-Hydroxyoctadecanoyl-[acyl-carrier protein] + NADP+ (R07763, EC 1.1.1.100). Catalysed by 3-oxoacyl-[acyl-carrier protein] reductase: KAFR0I01650.
* Hexadecanoic acid <=> Palmitoyl-CoA. Palmitoyl-CoA + H2O <=> CoA + Hexadecanoic acid (R01274, EC 3.1.2.2). Catalysed by acyl-coenzyme A thioesterase 1/2/4: KAFR0E01960 (KAFR_0E01960).
* Retinol <=> Retinal. Retinol + NAD+ <=> Retinal + NADH + H+ (R02124, EC 1.1.1.1). Catalysed by S-(hydroxymethyl)glutathione dehydrogenase / alcohol dehydrogenase: KAFR0B00880 (KAFR_0B00880); alcohol dehydrogenase, propanol-preferring: KAFR0A00790 (KAFR_0A00790), KAFR0G01420 (KAFR_0G01420), KAFR0L02000 (KAFR_0L02000), KAFR0L02010 (KAFR_0L02010).
* CoA <=> Acyl-carrier protein. CoA + Apo-[acyl-carrier protein] <=> Adenosine 3',5'-bisphosphate + Acyl-carrier protein (R01625, EC 2.7.8.7, 2.7.8.-). Catalysed by holo-[acyl-carrier protein] synthase: KAFR0H02480 (KAFR_0H02480); 4'-phosphopantetheinyl transferase: KAFR0B04660 (KAFR_0B04660).
* Hexadecanoyl-[acp] <=> Palmitoyl-CoA. Hexadecanoyl-[acp] + CoA <=> Palmitoyl-CoA + Acyl-carrier protein (R10700, EC 2.3.1.86). Catalysed by fatty acid synthase subunit beta, fungi type: KAFR0A05730.
* Malonyl-CoA <=> Very-long-chain 3-oxoacyl-CoA. Very-long-chain acyl-CoA + Malonyl-CoA <=> Very-long-chain 3-oxoacyl-CoA + CO2 + CoA (R10825, EC 2.3.1.199). Catalysed by fatty acid elongase 2: KAFR0G00240; fatty acid elongase 3: KAFR0A06140, KAFR0G00130.
* Episterol <=> 5,7,24(28)-Ergostatrienol. Episterol + 2 Ferrocytochrome b5 + Oxygen + 2 H+ <=> 5,7,24(28)-Ergostatrienol + 2 Ferricytochrome b5 + 2 H2O (R07505). Catalysed by Delta7-sterol 5-desaturase: KAFR0D01010.
* 3-Oxopropanoate <=> beta-Alanine. beta-Alanine + 2-Oxoglutarate <=> 3-Oxopropanoate + L-Glutamate (R00908, EC 2.6.1.19). Catalysed by 4-aminobutyrate aminotransferase / (S)-3-amino-2-methylpropionate transaminase: KAFR0F03700.
* Propanoyl-CoA <=> 2-Methylacetoacetyl-CoA. Propanoyl-CoA + Acetyl-CoA <=> CoA + 2-Methylacetoacetyl-CoA (R00927, EC 2.3.1.16). Catalysed by acetyl-CoA acyltransferase 1: KAFR0H00110.
* 2,5-Dichloro-4-oxohex-2-enedioate <=> 2,5-Dichloro-carboxymethylenebut-2-en-4-olide. 2,5-Dichloro-carboxymethylenebut-2-en-4-olide + H2O <=> 2,5-Dichloro-4-oxohex-2-enedioate (R06835, EC 3.1.1.45). Catalysed by carboxymethylenebutenolidase: KAFR0F02910 (KAFR_0F02910).
* L-Glutamate <=> L-Glutamine. L-Glutamine + H2O <=> L-Glutamate + Ammonia (R00256, EC 6.3.5.5). Catalysed by carbamoyl-phosphate synthase large subunit: KAFR0G00780; carbamoyl-phosphate synthase small subunit: KAFR0D01510; carbamoyl-phosphate synthase / aspartate carbamoyltransferase: KAFR0F02010.
* 2-Oxoglutaramate <=> 2-Oxoglutarate. 2-Oxoglutaramate + H2O <=> 2-Oxoglutarate + Ammonia (R00269, EC 3.5.1.3). Catalysed by omega-amidase: KAFR0A06320 (KAFR_0A06320).
* L-Glutamate <=> (S)-1-Pyrroline-5-carboxylate. (S)-1-Pyrroline-5-carboxylate + NAD+ + 2 H2O <=> L-Glutamate + NADH + H+ (R00707, EC 1.2.1.88). Catalysed by 1-pyrroline-5-carboxylate dehydrogenase: KAFR0J00360.
* 2-Oxoglutarate <=> L-Glutamate. L-Glutamate + NAD+ + H2O <=> 2-Oxoglutarate + Ammonia + NADH + H+ (R00243, EC 1.4.1.2). Catalysed by glutamate dehydrogenase: KAFR0F00370 (KAFR_0F00370).

Name of this pathway: Metabolic pathways - Kazachstania africana
KEGG pathway kaf01100
